2702.332 (emmamglass/Gardnerella_Pangenome): Valine, leucine and isoleucine biosynthesis
Organism: Gardnerella vaginalis
4 reactions and 3 genes.
The model file names no subsystems; reactions are grouped by the subsystem or pathway that their identifiers have in BiGG, VMH, KEGG or MetaCyc, so a group may be only a fragment of its pathway.
Gene identifiers with a prefix, such as gva:HMPREF0424_0819, appear to be sequence matches in KEGG and can belong to other species.

- L-Valine + Pyruvate <=> 3-Methyl-2-oxobutanoate + L-Alanine in the cytosol. Valine--Pyruvate Aminotransferase (EC 2.6.1.66), encoded by gva:HMPREF0424_0819 or gva:HMPREF0424_1311.
- Pyruvate + H+ + 2-Oxobutyrate <=> CO2 + 2-Aceto-2-hydroxybutanoate in the cytosol. Acetolactate Synthase (EC 2.2.1.6), encoded by gva:HMPREF0424_1043.
- 2 Pyruvate + H+ => CO2 + (2S)-2-hydroxy-2-methyl-3-oxobutanoate in the cytosol. (S)-2-acetolactate pyruvate-lyase (carboxylating) (EC 2.2.1.6, 4.1.3.18), encoded by gva:HMPREF0424_1043.
- (2S)-2-hydroxy-2-methyl-3-oxobutanoate <=> 2-Oxo-3-hydroxyisovalerate in the cytosol. (S)-2-Acetolactate methylmutase (EC 1.1.1.86, 5.4.99.3), no gene assigned.